A KEGG organism pathway
Organism: Yersinia pestis A1122 (Prokaryotes > Bacteria > Enterobacteria > Yersinia)
The steps and any description are KEGG's general ones. This genome's genes are matched to them by orthology.

## Genes
* ddl (A1122_02295): D-alanine--D-alanine ligase [K01921; EC 6.3.2.4]
* alr (A1122_03535): alanine racemase [K01775; EC 5.1.1.1]
* murF (A1122_02325): UDP-N-acetylmuramoyl-tripeptide--D-alanyl-D-alanine ligase [K01929; EC 6.3.2.10]
* mraY (A1122_02320): phospho-N-acetylmuramoyl-pentapeptide-transferase [K01000; EC 2.7.8.13]
* murG (A1122_02305): undecaprenyldiphospho-muramoylpentapeptide beta-N-acetylglucosaminyltransferase [K02563; EC 2.4.1.227]

Name of this pathway: Vancomycin resistance - Yersinia pestis A1122
KEGG pathway ypt01502
Class: Human Diseases > Drug resistance: antimicrobial

Vancomycin (VCM) is a glycopeptide antibiotic agent that inhibits the synthesis of peptidolgycan in the production of bacterial cell walls. It is active in most Gram-positive bacteria and acts by binding to the D-Ala-D-Ala C-terminus of pentapeptide, thus blocking the addition of subunits to the peptidoglycan backbone. The resistance to VCM was first described among enterococci in the late 1980s in Europe. Subsequently, vancomycin-resistant enteococci (VRE) have been observed in many countries. The genes encoding resistance are carried on plasmids that can tranfer themselves from cell to cell and on tranponsons that can jump from plamids to the chromosome. Up to now, at least six resistance operon types are characterized, namely VanA, VanB, VanC, VanD, VanE and VanG. The VanA and VanB operons are detected on plasmids or in the chromosome, whereas the rest are found in the chromosome. In addition, Streptomyces, which is non-pathogenic, non-glycopeptide-producing actinomycete, also shows high-level resistance to VCM. In Streptomyces, novel genes (vanK and vanJ) are characterized with no counterparts found in the resistance clusters of pathogenic bacteria. The expression of vancomycin resistance pathway is induced by the VanS-VanR two component system, and D-Ala-D-Lac or D-Ala-D-Ser dipsipeptides are formed in place of D-Ala-D-Ala dipeptide. Thus, VCM cannot bind to pentadepsipeptide[D-Lac] or pentadepsipeptide[D-Ser]. The D-Ala-D-Lac variation shows high levels of resistance to VCM, especially in VanA type, wheras the D-Ala-D-Ser variation shows low levels of resistance. The modified pepidoglycan can interact with cross-linking enzymes (PBPs), thus cell wall is successfully formed.
